One subsystem of Lactobacillus acidophilus 30SC (Tjmoutinho/Lactobacillus), a genome-scale metabolic model of Lactobacillus acidophilus 30SC: 18 reactions and 13 genes.
The model file names no subsystems; reactions are grouped by the subsystem or pathway that their identifiers have in BiGG, VMH, KEGG or MetaCyc, so a group may be only a fragment of its pathway.

1. UTP:D-Tagatose 6-phosphate 1-phosphotransferase, EC 2.7.1.11
   UTP + D-Tagatose 6-phosphate ⇌ UDP + H+ + D-Tagatose 1,6-biphosphate  (cytosol)
   Genes: 891391_._3_._peg_._2062 or 891391_._3_._peg_._2063

2. CTP:D-Tagatose 6-phosphate 1-phosphotransferase, EC 2.7.1.11
   CTP + D-Tagatose 6-phosphate ⇌ H+ + CDP + D-Tagatose 1,6-biphosphate  (cytosol)
   Genes: 891391_._3_._peg_._2062 or 891391_._3_._peg_._2063

3. ATP:D-tagatose-6-phosphate 1-phosphotransferase, EC 2.7.1.11, 2.7.1.144, 2.7.1.56
   ATP + D-Tagatose 6-phosphate ⇌ ADP + H+ + D-Tagatose 1,6-biphosphate  (cytosol)
   Genes: 891391_._3_._peg_._1894 or 891391_._3_._peg_._953 or (891391_._3_._peg_._2062 or 891391_._3_._peg_._2063) or 891391_._3_._peg_._1585

4. ITP:D-Tagatose 6-phosphate 1-phosphotransferase, EC 2.7.1.11
   ITP + D-Tagatose 6-phosphate ⇌ H+ + IDP + D-Tagatose 1,6-biphosphate  (cytosol)
   Genes: 891391_._3_._peg_._2062 or 891391_._3_._peg_._2063

5. 3-O-alpha-D-Galactosyl-1D-myo-inositol galactohydrolase, EC 3.2.1.22
   H2O + Galactinol ⇌ Galactose + L-Inositol  (cytosol)
   Genes: 891391_._3_._peg_._1807

6. Epimelibiose galactohydrolase, EC 3.2.1.22
   H2O + Epimelibiose ⇌ Galactose + D-Mannose  (cytosol)
   Genes: 891391_._3_._peg_._1807

7. melibiose galactohydrolase, EC 3.2.1.22
   H2O + Melibiose ⇌ D-Glucose + Galactose  (cytosol)
   Genes: 891391_._3_._peg_._1577 or 891391_._3_._peg_._1807

8. Galactosylglycerol galactohydrolase, EC 3.2.1.22
   H2O + Galactosylglycerol ⇌ Glycerol + Galactose  (cytosol)
   Genes: 891391_._3_._peg_._1807

9. ATP:D-galactose 1-phosphotransferase, EC 2.7.1.6
   ATP + Galactose ⇌ ADP + H+ + D-Galactose 1-phosphate  (cytosol)
   Genes: 891391_._3_._peg_._1585

10. UTP:alpha-D-galactose-1-phosphate uridylyltransferase, EC 2.7.7.10
   UTP + D-Galactose 1-phosphate ⇌ PPi + UDP-galactose  (cytosol)
   Genes: 891391_._3_._peg_._1584 or 891391_._3_._peg_._1973

11. UDPglucose 4-epimerase, EC 5.1.3.2
   UDP-glucose ⇌ UDP-galactose  (cytosol)
   Genes: 891391_._3_._peg_._1595

12. UDP-D-galactopyranose furanomutase, EC 5.4.99.9
   UDP-galactose ⇌ UDP-D-galacto-1,4-furanose  (cytosol)
   Genes: 891391_._3_._peg_._1837

13. Melibiitol galactohydrolase, EC 3.2.1.22
   H2O + Melibiitol ⇌ Galactose + Sorbitol  (cytosol)
   Genes: 891391_._3_._peg_._1807

14. D-Galactonate hydro-lyase, EC 4.2.1.6
   D-Galactonate → H2O + 2-Dehydro-3-deoxy-D-galactonate  (cytosol)
   Genes: 891391_._3_._peg_._2080 or 891391_._3_._peg_._2080

15. a-galactosidase (stachyose), EC 3.2.1.22
   H2O + Stachyose → Galactose + Melitose  (cytosol)
   Genes: 891391_._3_._peg_._1577 or 891391_._3_._peg_._1807

16. Raffinose galactohydrolase, EC 3.2.1.22
   H2O + Melitose → Sucrose + Galactose  (cytosol)
   Genes: 891391_._3_._peg_._1577 or 891391_._3_._peg_._1807

17. sucrose glucohydrolase, EC 3.2.1.10, 3.2.1.20, 3.2.1.48
   H2O + Sucrose → D-Glucose + D-Fructose  (cytosol)
   Genes: 891391_._3_._peg_._1999

18. rxn03838, EC 3.2.1.22
   H2O + Manninotriose → Galactose + Melibiose  (cytosol)
   Genes: 891391_._3_._peg_._1577 or 891391_._3_._peg_._1807

Genes: 891391_._3_._peg_._2062, 891391_._3_._peg_._2063, 891391_._3_._peg_._1807, 891391_._3_._peg_._1894, 891391_._3_._peg_._953, 891391_._3_._peg_._1585, 891391_._3_._peg_._2080, 891391_._3_._peg_._1595, 891391_._3_._peg_._1999, 891391_._3_._peg_._1837, 891391_._3_._peg_._1577, 891391_._3_._peg_._1584, 891391_._3_._peg_._1973

Subsystem: Galactose metabolism